Published model STM_v1_0: Valine, leucine, and isoleucine metabolism
Organism: Salmonella enterica subsp. enterica serovar Typhimurium str. LT2
15 reactions and 18 genes.
The model file names no subsystems; reactions are grouped by the subsystem or pathway that their identifiers have in BiGG, VMH, KEGG or MetaCyc, so a group may be only a fragment of its pathway.

reaction | equation | compartment | EC | gene rule | PMID
acetolactate synthase | H + 2 Pyruvate -> S-2-Acetolactate + CO2 | cytosol | 2.2.1.6 | (ilvN and ilvB) or (ilvG and ilvM) | -
ketol acid reductoisomerase 2 3 dihydroxy 3 methylbutanoate | R-2-3-Dihydroxy-3-methylbutanoate + Nicotinamide-adenine-dinucleotide-phosphate <-> S-2-Acetolactate + H + Nicotinamide-adenine-dinucleotide-phosphate--reduced | cytosol | 1.1.1.383, 1.1.1.86 | ilvC | -
ketol acid reductoisomerase 2 Acetolactate | S-2-Aceto-2-hydroxybutanoate + H + Nicotinamide-adenine-dinucleotide-phosphate--reduced <-> R-2-3-Dihydroxy-3-methylpentanoate + Nicotinamide-adenine-dinucleotide-phosphate | cytosol | 1.1.1.86 | ilvC | -
Dihydroxy acid dehydratase 2 3 dihydroxy 3 methylpentanoate | R-2-3-Dihydroxy-3-methylpentanoate -> S-3-Methyl-2-oxopentanoate + H2O | cytosol | 4.2.1.9 | ilvD | -
isoleucine transaminase | 2-Oxoglutarate + L-Isoleucine <-> S-3-Methyl-2-oxopentanoate + L-Glutamate | cytosol | 2.6.1.42 | ilvE | -
leucine transaminase irreversible | 4-Methyl-2-oxopentanoate + L-Glutamate -> 2-Oxoglutarate + L-Leucine | cytosol | 2.6.1.42, 2.6.1.6, 2.6.1.67 | ilvE or tyrB | -
valine transaminase | 2-Oxoglutarate + L-Valine <-> 3-Methyl-2-oxobutanoate + L-Glutamate | cytosol | 2.6.1.42, 2.6.1.6 | ilvE | -
2 isopropylmalate synthase | 3-Methyl-2-oxobutanoate + Acetyl-CoA + H2O -> 3-Carboxy-3-hydroxy-4-methylpentanoate + Coenzyme-A + H | cytosol | 2.3.3.13 | leuA | -
2 isopropylmalate hydratase | 2-Isopropylmaleate + H2O <-> 3-Carboxy-3-hydroxy-4-methylpentanoate | cytosol | 4.2.1.33 | (leuD and leuC) or (STM0329 and STM0330) | -
dihydroxy acid dehydratase 2 3 dihydroxy 3 methylbutanoate | R-2-3-Dihydroxy-3-methylbutanoate -> 3-Methyl-2-oxobutanoate + H2O | cytosol | 4.2.1.9 | ilvD | -
3 isopropylmalate dehydrogenase | 3-Carboxy-2-hydroxy-4-methylpentanoate + Nicotinamide-adenine-dinucleotide -> 3-Carboxy-4-methyl-2-oxopentanoate + H + Nicotinamide-adenine-dinucleotide--reduced | cytosol | 1.1.1.85 | leuB | -
2 Oxo 4 methyl 3 carboxypentanoate decarboxylation | 3-Carboxy-4-methyl-2-oxopentanoate + H -> 4-Methyl-2-oxopentanoate + CO2 | cytosol | 1.1.1.85 | leuB | -
3 isopropylmalate dehydratase | 3-Carboxy-2-hydroxy-4-methylpentanoate <-> 2-Isopropylmaleate + H2O | cytosol | 4.2.1.33 | (leuD and leuC) or (STM0329 and STM0330) | -
L threonine deaminase | L-Threonine -> 2-Oxobutanoate + Ammonium | cytosol | 4.3.1.19 | tdcB or sdaA or sdaB or ilvA | -
2 aceto 2 hydroxybutanoate synthase | 2-Oxobutanoate + H + Pyruvate -> S-2-Aceto-2-hydroxybutanoate + CO2 | cytosol | 2.2.1.6 | (ilvN and ilvB) or (ilvG and ilvM) | -